Shewanella_sp_S7_bc7_testmultiplegenomes (TheMEMOLab/SalmonMicrobialGenomeAtlas_SMGA): Ubiquinone and other terpenoid-quinone biosynthesis
Organism: Shewanella sp. S7
18 reactions and 21 genes.
The model file names no subsystems; reactions are grouped by the subsystem or pathway that their identifiers have in BiGG, VMH, KEGG or MetaCyc, so a group may be only a fragment of its pathway.

1. L tyrosine 2 oxoglutarate aminotransferase (R_rxn00527), EC 2.6.1.1, 2.6.1.5, 2.6.1.57
   2-Oxoglutarate + L-Tyrosine <=> L-Glutamate + 3-(4-Hydroxyphenyl)pyruvate  (cytosol)
   Genes: Shewanella_sp._S7_bc7__testmultiplegenomes.RAST.CDS.218 or Shewanella_sp._S7_bc7__testmultiplegenomes.RAST.CDS.218 or (Shewanella_sp._S7_bc7__testmultiplegenomes.RAST.CDS.102 or Shewanella_sp._S7_bc7__testmultiplegenomes.RAST.CDS.1601 or Shewanella_sp._S7_bc7__testmultiplegenomes.RAST.CDS.403 or Shewanella_sp._S7_bc7__testmultiplegenomes.RAST.CDS.218) or Shewanella_sp._S7_bc7__testmultiplegenomes.RAST.CDS.518

2. 4 Hydroxyphenylpyruvate oxygen oxidoreductase hydroxylating decarboxylating (R_rxn01827), EC 1.13.11.27
   O2 + 3-(4-Hydroxyphenyl)pyruvate => CO2 + Homogentisate  (cytosol)
   Genes: Shewanella_sp._S7_bc7__testmultiplegenomes.RAST.CDS.779

3. chorismate pyruvate lyase 4 hydroxybenzoate forming (R_rxn00966), EC 4.1.3.40
   Chorismate => Pyruvate + 4-Hydroxybenzoate  (cytosol)
   Genes: Shewanella_sp._S7_bc7__testmultiplegenomes.RAST.CDS.2724

4. all trans octaprenyl diphosphate 4 hydroxybenzoate 3 octaprenyltransferase (R_rxn03893), EC 2.5.1.-, 2.5.1.39
   4-Hydroxybenzoate + All-trans-Octaprenyl diphosphate => H+ + Diphosphate + 3-Octaprenyl-4-hydroxybenzoate  (cytosol)
   Genes: Shewanella_sp._S7_bc7__testmultiplegenomes.RAST.CDS.2000

5. 3 octaprenyl 4 hydroxybenzoate carboxy lyase (R_rxn03393), EC 4.1.1.-
   H+ + 3-Octaprenyl-4-hydroxybenzoate => CO2 + 2-Octaprenylphenol  (cytosol)
   Genes: Shewanella_sp._S7_bc7__testmultiplegenomes.RAST.CDS.1970

6. R04987 (R_rxn03394), EC 1.14.13.-
   H+ + O2 + NADPH + 2-Octaprenylphenol => H2O + NADP+ + 2-Octaprenyl-6-hydroxyphenol  (cytosol)
   Genes: Shewanella_sp._S7_bc7__testmultiplegenomes.RAST.CDS.1791

7. S adenosyl L methionine 3 all trans octaprenylbenzene 1 2 diol 2 O methyltransferase (R_rxn03395), EC 2.1.1.222
   S-Adenosyl-L-methionine + 2-Octaprenyl-6-hydroxyphenol <=> H+ + S-Adenosyl-L-homocysteine + 2-Octaprenyl-6-methoxyphenol  (cytosol)
   Genes: Shewanella_sp._S7_bc7__testmultiplegenomes.RAST.CDS.410 or Shewanella_sp._S7_bc7__testmultiplegenomes.RAST.CDS.410

8. R04989 (R_rxn03396), EC 1.14.13.-
   O2 + NADPH + 2-Octaprenyl-6-methoxyphenol => H2O + H+ + NADP+ + 2-Octaprenyl-6-methoxy-1,4-benzoquinone  (cytosol)
   Genes: Shewanella_sp._S7_bc7__testmultiplegenomes.RAST.CDS.1792

9. R_rxn03397, EC 2.1.1.201
   S-Adenosyl-L-methionine + 2-Octaprenyl-6-methoxy-1,4-benzoquinone => H+ + S-Adenosyl-L-homocysteine + 2-Octaprenyl-3-methyl-6-methoxy-1,4-benzoquinone  (cytosol)
   Genes: Shewanella_sp._S7_bc7__testmultiplegenomes.RAST.CDS.3041

10. 2 Octaprenyl 3 methyl 6 methoxy 1 4 benzoquinone NADPH2 oxygen oxidoreductase (R_rxn04139), EC 1.14.13.-
   H+ + O2 + NADPH + 2-Octaprenyl-3-methyl-6-methoxy-1,4-benzoquinone => H2O + NADP+ + ocmhmxbq  (cytosol)
   Genes: Shewanella_sp._S7_bc7__testmultiplegenomes.RAST.CDS.1435

11. R05614 (R_rxn11946), EC 2.1.1.64
   S-Adenosyl-L-methionine + ocmhmxbq <=> H+ + S-Adenosyl-L-homocysteine + Ubiquinone-8  (cytosol)
   Genes: Shewanella_sp._S7_bc7__testmultiplegenomes.RAST.CDS.410 or Shewanella_sp._S7_bc7__testmultiplegenomes.RAST.CDS.410

12. solanesyl diphosphate 4 hydroxybenzoate nonaprenyltransferase (R_rxn05034), EC 2.5.1.39
   4-Hydroxybenzoate + atnodp => H+ + Diphosphate + nprnlhb  (cytosol)
   Genes: Shewanella_sp._S7_bc7__testmultiplegenomes.RAST.CDS.2000

13. chorismate hydroxymutase (R_rxn01258), EC 5.4.4.2, 5.4.99.6
   Chorismate <=> Isochorismate  (cytosol)
   Genes: Shewanella_sp._S7_bc7__testmultiplegenomes.RAST.CDS.2524

14. 2 succinyl 5 enolpyruvyl 6 hydroxy 3 cyclohexene 1 carboxylate synthase (R_rxn11702), EC 2.2.1.9
   H+ + 2-Oxoglutarate + Isochorismate => CO2 + 2s5epchc  (cytosol)
   Genes: Shewanella_sp._S7_bc7__testmultiplegenomes.RAST.CDS.2335

15. 2 succinyl 6 hydroxy 2 4 cyclohexadiene 1 carboxylate synthase (R_rxn11703), EC 4.2.99.20
   2s5epchc => Pyruvate + 2-Succinyl-6-hydroxy-2,4-cyclohexadiene-1-carboxylate  (cytosol)
   Genes: Shewanella_sp._S7_bc7__testmultiplegenomes.RAST.CDS.2336

16. 1R 6R 6 hydroxy 2 succinylcyclohexa 2 4 diene 1 carboxylate hydrolyase 2 succinylbenzoate forming (R_rxn02832), EC 4.2.1.113
   2-Succinyl-6-hydroxy-2,4-cyclohexadiene-1-carboxylate => H2O + O-Succinylbenzoate  (cytosol)
   Genes: Shewanella_sp._S7_bc7__testmultiplegenomes.RAST.CDS.2337

17. O Succinylbenzoate CoA ligase AMP forming (R_rxn02831), EC 6.2.1.26
   ATP + CoA + O-Succinylbenzoate => H+ + Diphosphate + AMP + O-Succinylbenzoyl-CoA  (cytosol)
   Genes: Shewanella_sp._S7_bc7__testmultiplegenomes.RAST.CDS.2339 or Shewanella_sp._S7_bc7__testmultiplegenomes.RAST.CDS.2338

18. 4 2 carboxyphenyl 4 oxobutanoyl CoA dehydratase cyclizing (R_rxn05024), EC 4.1.3.36
   H+ + O-Succinylbenzoyl-CoA => H2O + dhnacoa  (cytosol)
   Genes: Shewanella_sp._S7_bc7__testmultiplegenomes.RAST.CDS.2567